AGORA2 Bacteroides vulgatus ERR2230091: Phenylalanine metabolism
Organism: Bacteroides vulgatus ERR2230091
12 reactions and 11 genes.

- D-Erythrose 4-phosphate + H2O + Phosphoenolpyruvate -> 2-Dehydro-3-deoxy-D-arabino-heptonate 7-phosphate + phosphate in the cytosol. 3-deoxy-D-arabino-heptulosonate 7-phosphate synthetase (EC 4.1.2.15), encoded by ERR2230091.contigs.RAST.CDS.3202 and unknown genes.
- 2-Dehydro-3-deoxy-D-arabino-heptonate 7-phosphate -> 3-Dehydroquinate + phosphate in the cytosol. 3-dehydroquinate synthase (EC 4.2.3.4), encoded by ERR2230091.contigs.RAST.CDS.1273.
- 3-Dehydroquinate -> 3-Dehydroshikimate + H2O in the cytosol. 3-dehydroquinate dehydratase, irreversible (EC 4.2.1.10), encoded by ERR2230091.contigs.RAST.CDS.2393.
- 3-Dehydroshikimate + H+ + NADPH <-> NADP+ + Shikimate in the cytosol. shikimate dehydrogenase (EC 1.1.1.25), encoded by ERR2230091.contigs.RAST.CDS.880.
- ATP + Shikimate -> ADP + H+ + Shikimate 5-phosphate in the cytosol. shikimate kinase (EC 2.7.1.71), encoded by ERR2230091.contigs.RAST.CDS.1739.
- Phosphoenolpyruvate + Shikimate 5-phosphate <-> 5-O-(1-Carboxyvinyl)-3-phosphoshikimate + phosphate in the cytosol. 3-phosphoshikimate 1-carboxyvinyltransferase (EC 2.5.1.19), encoded by ERR2230091.contigs.RAST.CDS.379.
- 5-O-(1-Carboxyvinyl)-3-phosphoshikimate -> chorismate + phosphate in the cytosol. chorismate synthase (EC 4.2.3.5), encoded by ERR2230091.contigs.RAST.CDS.876.
- chorismate -> Prephenate in the cytosol. chorismate mutase (EC 5.4.99.5), no gene assigned.
- L-Arogenate + Oxaloacetate <-> L-aspartate + Prephenate in the cytosol. L-arogenate:2-oxoglutarate aminotransferase (EC 2.6.1.57), encoded by ERR2230091.contigs.RAST.CDS.3201.
- H+ + Prephenate -> CO2 + H2O + keto-phenylpyruvate in the cytosol. prephenate dehydratase (EC 4.2.1.51), encoded by ERR2230091.contigs.RAST.CDS.3200.
- 2-Oxoglutarate + L-phenylalanine <-> L-glutamate + keto-phenylpyruvate in the cytosol. Phenylalanine Transaminase (EC 2.6.1.1, 2.6.1.42, 2.6.1.5, 2.6.1.57, 2.6.1.58, 2.6.1.9), encoded by ERR2230091.contigs.RAST.CDS.3201 or (ERR2230091.contigs.RAST.CDS.3558 and unknown gene).
- 4-Hydroxy-2-oxopentanoate -> Acetaldehyde + Pyruvate in the cytosol. 4-hydroxy-2-oxopentanoate aldolase (EC 4.1.3.39), encoded by ERR2230091.contigs.RAST.CDS.3425.